Pathway: Cell cycle - Caulobacter - Sphingomonas sp. So64.6b
KEGG pathway spso04112
Organism: Sphingomonas sp. So64.6b (Prokaryotes > Bacteria > Alphaproteobacteria > Sphingomonas)
Derived from the reference map by orthology, which does not show that the pathway is active here.
Only part of this genome's gene assignments is listed here.
Class: Cellular Processes > Cell growth and death

Interactions and regulation (reference wiring, genes placed by orthology)
* G4G27_06680 [cckA] activates G4G27_08720 [chpT] by phosphorylation.
* G4G27_08720 [chpT] inhibits G4G27_02680 [cpdR] by phosphorylation.
* G4G27_02590 [clpP] inhibits G4G27_02680 [cpdR].

Genes
* lon (G4G27_09075): ATP-dependent Lon protease [K01338; EC 3.4.21.53]
* G4G27_02590: peptidase S14 [K01358; EC 3.4.21.92]
* dnaA (G4G27_04055): chromosomal replication initiator protein [K02313]
* murG (G4G27_03150): UDP-N-acetylglucosamine--N-acetylmuramyl-(pentapeptide) pyrophosphoryl-undecaprenol N-acetylglucosamine transferase [K02563; EC 2.4.1.227]
* G4G27_06005: Flp family type IVb pilin [K02651]
* G4G27_06010: Flp family type IVb pilin [K02651]
* ftsA (G4G27_03175): cell division protein FtsA [K03590]
* rseP (G4G27_07795): regulator of sigma E protease [K11749; EC 3.4.24.-]
* G4G27_06680: response regulator [K13587; EC 2.7.13.3]
* G4G27_08720: histidine phosphotransferase [K13588]
* G4G27_02680: response regulator [K13589]
